AGORA2 Collinsella aerofaciens ATCC 25986: Vitamin B12 metabolism
Organism: Collinsella aerofaciens ATCC 25986
25 reactions and 21 genes.

reaction | equation | compartment | EC | gene rule | PMID
CBIAT: Cobinamide adenyltransferase | ATP + Cobinamide + H+ <=> Adenosyl cobinamide + triphosphate(5-) | cytosol | 2.5.1.17 | 411903.6.peg.26 or 411903.6.peg.86 | -
ADOCBIK: Adenosyl cobinamide kinase | Adenosyl cobinamide + ATP => Adenosyl cobinamide phosphate + ADP + H+ | cytosol | 2.7.1.156 | 411903.6.peg.32 | -
ACBIPGT: Adenosyl cobinamide phosphate guanyltransferase | Adenosyl cobinamide phosphate + GTP + H+ => Adenosine-GDP-cobinamide + Diphosphate | cytosol | 2.7.1.156 | 411903.6.32_35.peg | -
ADOCBLS: Adenosylcobalamin 5-phosphate synthase | Adenosine-GDP-cobinamide + N1-(alpha-D-ribosyl)-5,6-dimethylbenzimidazole => Adenosylcobalamin + GMP + H+ | cytosol | 3.1.3.73 | 411903.6.31_37.peg | -
CBLAT: cob(I)alamin adenosyltransferase | ATP + Cob(I)alamin + H+ <=> Adenosylcobalamin + triphosphate(5-) | cytosol | 2.5.1.17 | 411903.6.peg.26 or 411903.6.peg.86 | -
ADOCBIK2: Adenosyl cobinamide kinase (GTP) | Adenosyl cobinamide + GTP => Adenosyl cobinamide phosphate + GDP + H+ | cytosol | 2.7.1.156 | 411903.6.peg.32 | -
CPC3MT: precorrin-3B C17-methyltransferase | S-Adenosyl-L-methionine + cobalt-precorrin 3 => S-Adenosyl-L-homocysteine + cobalt-precorrin 4 | cytosol | 2.1.1.131 | 411903.6.36_8.peg or 411903.6.37_9.peg | -
CPC5MT: precorrin-5 C1-methyltransferase | S-Adenosyl-L-methionine + cobalt-precorrin 5 + H2O => Acetaldehyde + S-Adenosyl-L-homocysteine + cobalt-precorrin 6 + H+ | cytosol | 2.1.1.- | 411903.6.peg.39 | -
CPC6R: precorrin-6A reductase | cobalt-precorrin 6 + H+ + NADPH => cobalt-dihydro-precorrin 6 + NADP+ | cytosol | 1.3.1.54 | 411903.6.24_16.peg | -
CPC6MT: precorrin-6Y C5,15-methyltransferase (decarboxylating) | 2 S-Adenosyl-L-methionine + cobalt-dihydro-precorrin 6 => 2 S-Adenosyl-L-homocysteine + CO2 + cobalt-precorrin 8 + H+ | cytosol | 2.1.1.132 | 411903.6.35_22_18.peg | -
CPC8MM: precorrin-8X methylmutase | cobalt-precorrin 8 <=> Cobyrinate | cytosol | 5.4.1.2 | 411903.6.25_25.peg | -
CYRDAS: Cob(II)yrinate a,c-diamide synthase (glutamine-hydrolysing) | 2 ATP + Cobyrinate + 2 L-glutamine + H2O => 2 ADP + Cob(II)yrinate a,c diamide + 2 L-glutamate + H+ + Diphosphate | cytosol | 6.3.1.- | 411903.6.34_27.peg | -
CYRDAR: cob(II)yrinic acid a,c-diamide reductase | 2 Cob(II)yrinate a,c diamide + NADH => 2 Cob(I)yrinate a,c diamide + H+ + NAD+ | cytosol | 1.16.8.1 | 411903.6.peg.34 | -
CYRDAAT: cob(I)yrinic acid a,c-diamide adenosyltransferase | ATP + Cob(I)yrinate a,c diamide + H+ => Adenosyl cobyrinate diamide + triphosphate(5-) | cytosol | 2.5.1.17 | 411903.6.26_29.peg or 411903.6.86_29.peg | -
ADCYRS: adenosylcobyric acid synthase (glutamine-hydrolysing) | Adenosyl cobyrinate diamide + 4 ATP + 4 L-glutamine + 4 H2O => adenosyl-cobyric acid + 4 ADP + 4 L-glutamate + 4 H+ + 4 phosphate | cytosol | 6.3.5.10 | 411903.6.27.peg | -
ADCPS2: adenosylcobinamide-phosphate synthase | adenosyl-cobyric acid + D-1-Aminopropan-2-ol O-phosphate + ATP => Adenosyl cobinamide phosphate + ADP + H+ + phosphate | cytosol | 6.3.1.10 | 411903.6.29_33.peg | -
CPC5MT2: Precorrin-5 C1-methyltransferase, step 2 | S-Adenosyl-L-methionine + Cobalt-precorrin-5b => S-Adenosyl-L-homocysteine + cobalt-precorrin 6 | cytosol | - | 411903.6.39_13.peg | -
PC17M: precorrin-3B C17-methyltransferase | S-Adenosyl-L-methionine + Precorrin 3B => S-Adenosyl-L-homocysteine + 3 H+ + Precorrin 4 | cytosol | 2.1.1.131 | 411903.6.36_8.peg or 411903.6.37_9.peg | -
PC11M: precorrin-4 C11-methyltransferase | S-Adenosyl-L-methionine + Precorrin 4 => S-Adenosyl-L-homocysteine + H+ + Precorrin 5 | cytosol | 2.1.1.133 | 411903.6.40.peg | -
PC6AR: precorrin-6A reductase | H+ + NADPH + Precorrin 6A => NADP+ + Precorrin 6B | cytosol | 1.3.1.54 | 411903.6.24_16.peg | -
PC6YM: precorrin-6Y C5,15-methyltransferase (decarboxylating) | 2 S-Adenosyl-L-methionine + Precorrin 6B => 2 S-Adenosyl-L-homocysteine + CO2 + 2 H+ + Precorrin 8 | cytosol | 2.1.1.132 | 411903.6.35_22_18.peg | -
PC8XM: precorrin-8X methylmutase | H+ + Precorrin 8 => Hydrogenobyrinate | cytosol | 5.4.1.2 | 411903.6.25_25.peg | -
R05224: Hydrogenobyrinate  <=> Hydrogenobyrinate a,c diamide | 2 ATP + 2 L-glutamine + H2O + Hydrogenobyrinate => 2 ADP + 2 L-glutamate + H+ + Hydrogenobyrinate a,c diamide + Diphosphate | cytosol | 6.3.5.9, 6.3.5.11 | 411903.6.34_27.peg | -
SHCHCC2: sirohydrochlorin cobaltochelatase, irreversible | Co2+ + sirohydrochlorin => cobalt-precorrin 2 + H+ | cytosol | 4.99.1.3 | 411903.6.41_3.peg | -
THRPD: threonine-phosphate decarboxylase | H+ + L-Threonine O-3-phosphate => D-1-Aminopropan-2-ol O-phosphate + CO2 | cytosol | 4.1.1.81 | 411903.6.28.peg | -

Genes: 411903.6.32_35.peg, 411903.6.29_33.peg, 411903.6.27.peg, 411903.6.peg.32, 411903.6.31_37.peg, 411903.6.peg.26, 411903.6.peg.86, 411903.6.36_8.peg, 411903.6.37_9.peg, 411903.6.peg.39, 411903.6.39_13.peg, 411903.6.35_22_18.peg, 411903.6.24_16.peg, 411903.6.25_25.peg, 411903.6.26_29.peg, 411903.6.86_29.peg, 411903.6.peg.34, 411903.6.34_27.peg, 411903.6.40.peg, 411903.6.41_3.peg, 411903.6.28.peg